Vitamin B6 metabolism in Enterococcus faecalis D6
Subsystem of AGORA2 Enterococcus faecalis D6, a genome-scale metabolic model of Enterococcus faecalis D6, version 2.01. It holds 6 reactions and 8 genes.

- H2O + O-Phospho-4-hydroxy-L-threonine -> 4-Hydroxy-L-threonine + phosphate in the cytosol. 4-Hydroxy-L-threonine synthase (EC 4.2.3.1), encoded by WP_002356733.1 or EFLG_RS13845.
- 4-Hydroxy-L-threonine + H+ <-> 3-Aminopropane-1,2-diol + CO2 in the cytosol. 4-Hydroxy-L-threonine decarboxylase, encoded by WP_002355939.1.
- 4-Phospho-D-erythronate + NAD+ <-> H+ + NADH + 2-Oxo-3-hydroxy-4-phosphobutanoate in the cytosol. Erythronate 4-phosphate (4per) dehydrogenase (EC 1.1.1.290), encoded by 565650.5.2525_4.peg.
- ATP + Pyridoxamine -> ADP + H+ + Pyridoxamine 5-phosphate in the cytosol. Pyridoxamine Kinase (EC 2.7.1.35), encoded by WP_002359743.1 or EFLG_RS13840.
- ATP + Pyridoxal -> ADP + H+ + Pyridoxal 5-phosphate in the cytosol. Pyridoxal Kinase (EC 2.7.1.35), encoded by 565650.5.1181_12.peg or 565650.5.1980_12.peg.
- ATP + Pyridoxine -> ADP + H+ + Pyridoxine 5-phosphate in the cytosol. Pyridoxine Kinase (EC 2.7.1.35), encoded by EFLG_RS13840 or WP_002359743.1.